Pantothenate and CoA biosynthesis in Gardnerella vaginalis 41V
Subsystem of 907262.3 (emmamglass/bacterialvaginosis_interactions), a genome-scale metabolic model of Gardnerella vaginalis 41V. It holds 11 reactions and 6 genes.
The model file names no subsystems; reactions are grouped by the subsystem or pathway that their identifiers have in BiGG, VMH, KEGG or MetaCyc, so a group may be only a fragment of its pathway.
The model names genes by KEGG entries, such as gvh:HMPREF9231_0649. These are probably homologs, not this organism's own genes.

1. ATP:pantothenate 4'-phosphotransferase (rxn02128_c), EC 2.7.1.33, 2.7.1.34
   Pantetheine + ATP ⇌ Phosphopantetheine + ADP + H+  (cytosol)
   Genes: gvh:HMPREF9231_0649

2. Pantetheine-Phosphate Adenylyltransferase (rxn32643_c), EC 2.7.7.3
   ATP + Phosphopantetheine → Dephospho-CoA + PPi  (cytosol)
   Genes: gvh:HMPREF9231_0402

3. Dephospho-Coa Kinase (rxn33067_c), EC 2.7.1.24
   ATP + Dephospho-CoA → ADP + CoA + H+  (cytosol)
   Genes: gvh:HMPREF9231_0594

4. ATP:pantothenate 4'-phosphotransferase (rxn03047_c), EC 2.7.1.33
   N-Pantothenoylcysteine + ATP ⇌ (R)-4'-Phosphopantothenoyl-L-cysteine + ADP + H+  (cytosol)
   Genes: gvh:HMPREF9231_0649

5. CoA:apo-[acyl-carrier-protein] pantetheinephosphotransferase (rxn06023_c), EC 2.7.8.-, 2.7.8.7
   apo-ACP + CoA ⇌ Adenosine 3-5-bisphosphate + ACP  (cytosol)
   Genes: gvh:HMPREF9231_0309

6. Acetolactate Synthase (rxn33164_c), EC 2.2.1.6
   2 Pyruvate + H+ → ALCTT + CO2  (cytosol)
   Genes: gvh:HMPREF9231_0674

7. (R)-pantetheine amidohydrolase (rxn02130_c), EC 3.5.1.92
   H2O + Pantetheine ⇌ Cysteamine + PAN  (cytosol)

8. ATP:pantothenate 4'-phosphotransferase (rxn12510_c), EC 2.7.1.33
   PAN + ATP ⇌ 4-phosphopantothenate + ADP + H+  (cytosol)
   Genes: gvh:HMPREF9231_0649

9. Pantothenate amidohydrolase (rxn01792_c), EC 3.5.1.22
   H2O + PAN ⇌ beta-Alanine + Pantoate  (cytosol)

10. (R)-Pantoate:NADP+ 2-oxidoreductase (rxn37906_c), EC 1.1.1.169
   Pantoate + NADP ⇌ 2-Dehydropantoate + NADPH + H+  (cytosol)
   Genes: gvh:HMPREF9231_0081

11. 5,10-Methylenetetrahydrofolate:3-Methyl-2-Oxobutanoate Hydroxymethyltransferase (rxn00912_c), EC 2.1.2.11
   H2O + 3-Methyl-2-oxobutanoate + 5-10-Methylenetetrahydrofolate ⇌ Tetrahydrofolate + 2-Dehydropantoate  (cytosol)